1958820.0 (lanl/friendlyNets): Histidine metabolism
Organism: Bacteroidales bacterium Phil12
12 reactions and 12 genes.
The model file names no subsystems; reactions are grouped by the subsystem or pathway that their identifiers have in BiGG, VMH, KEGG or MetaCyc, so a group may be only a fragment of its pathway.

reaction | equation | compartment | EC | gene rule | PMID
5-Amino-2-oxopentanoate:2-oxoglutarate aminotransferase | 2-Oxoglutarate + L-histidinol-phosphate <=> imidazole acetol-phosphate + L-Glutamate | cytosol | 2.6.1.9 | MDA3823002.1 | -
5-Formiminotetrahydrofolate:L-glutamate N-formiminotransferase | L-Glutamate + 5-Formiminotetrahydrofolate <=> Tetrahydrofolate + N-Formimino-L-glutamate | cytosol | 2.1.2.5 | MDA3821467.1 or MDA3821467.1 | -
1-(5-phospho-D-ribosyl)-ATP:diphosphate phospho-alpha-D-ribosyl-transferase | ATP + PRPP => Phosphoribosyl-ATP + PPi + H+ | cytosol | 2.4.2.17 | MDA3823000.1 | -
L-Histidinol-phosphate phosphohydrolase | H2O + L-histidinol-phosphate => L-Histidinol + Phosphate | cytosol | 3.1.3.15 | MDA3821392.1 | -
L-Histidinol:NAD+ oxidoreductase | NAD + L-Histidinol <=> L-Histidinal + NADH + H+ | cytosol | 1.1.1.23 | MDA3822472.1 or MDA3823001.1 | -
L-Histidinal:NAD+ oxidoreductase | H2O + NAD + L-Histidinal => NADH + 2 H+ + L-Histidine | cytosol | 1.1.1.23 | MDA3822472.1 or MDA3823001.1 | -
L-histidine ammonia-lyase (urocanate-forming) | L-Histidine => Urocanate + NH3 | cytosol | 4.3.1.3 | MDA3822280.1 | -
4,5-Dihydro-4-oxo-5-imidazolepropanoate hydro-lyase | H+ + 4-Imidazolone-5-propanoate <=> H2O + Urocanate | cytosol | 4.2.1.49 | MDA3822622.1 or MDA3823828.1 | -
N-(5'-Phospho-D-ribosylformimino)-5-amino-1- (5''-phospho-D-ribosyl)-4-imidazolecarboxamide ketol-isomerase | phosphoribosylformiminoaicar-phosphate + H+ <=> phosphoribulosylformimino-AICAR-phosphate | cytosol | 5.3.1.16 | MDA3821391.1 | -
4-imidazolone-5-propanoate amidohydrolase | 4-Imidazolone-5-propanoate + H2O + H+ => N-Formimino-L-glutamate | cytosol | 3.5.2.7 | MDA3821468.1 | -
Imidazole acetaldehyde:NAD+ oxidoreductase | Imidazole acetaldehyde + H2O + NAD => 4-Imidazoleacetate + NADH + 2 H+ | cytosol | 1.2.1.3 | MDA3824290.1 | -
D-erythro-1-(Imidazol-4-yl)glycerol 3-phosphate hydro-lyase | D-erythro-imidazol-glycerol-phosphate => H2O + imidazole acetol-phosphate | cytosol | 4.2.1.19 | MDA3821392.1 | -